2020948.0 (lanl/friendlyNets): Pyrimidine metabolism
Organism: Romboutsia maritimum
61 reactions and 34 genes.
The model file names no subsystems; reactions are grouped by the subsystem or pathway that their identifiers have in BiGG, VMH, KEGG or MetaCyc, so a group may be only a fragment of its pathway.

1. ATP:CMP phosphotransferase, EC 2.7.4.14, 2.7.4.25
   ATP + CMP + H+ <-> ADP + CDP  (cytosol)
   Genes: WP_095405124.1

2. ATP:CDP phosphotransferase, EC 2.7.4.6
   ATP + CDP -> ADP + CTP  (cytosol)

3. 2'-Deoxyuridine 5'-triphosphate:oxydized-thioredoxin 2'-oxidoreductase, EC 1.17.4.2
   trdrd + CTP -> trdox + H2O + dCTP  (cytosol)
   Genes: WP_095405428.1 or WP_095406880.1

4. dCTP:cytidine 5'-phosphotransferase, EC 2.7.1.48
   dCTP + Cytidine <-> CMP + H+ + dCDP  (cytosol)
   Genes: WP_095404820.1 or WP_095405201.1

5. ATP:dCMP phosphotransferase, EC 2.7.4.14, 2.7.4.25
   dCMP + ATP + H+ <-> dCDP + ADP  (cytosol)
   Genes: WP_095405124.1

6. dCTP:uridine 5'-phosphotransferase, EC 2.7.1.48
   Uridine + dCTP <-> H+ + UMP + dCDP  (cytosol)
   Genes: WP_095404820.1 or WP_095405201.1

7. dATP:uridine 5'-phosphotransferase, EC 2.7.1.48
   dATP + Uridine <-> dADP + H+ + UMP  (cytosol)
   Genes: WP_095404820.1 or WP_095405201.1

8. Uridine 5'-monophosphate phosphohydrolase, EC 3.1.3.5
   H2O + UMP -> Phosphate + Uridine  (cytosol)
   Genes: WP_095405989.1 or WP_095404566.1 or WP_095405032.1

9. dTTP:uridine 5'-phosphotransferase, EC 2.7.1.48
   Uridine + TTP -> H+ + UMP + dTDP  (cytosol)
   Genes: WP_095404820.1 or WP_095405201.1

10. dGTP:uridine 5'-phosphotransferase, EC 2.7.1.48
   dGTP + Uridine <-> H+ + UMP + dGDP  (cytosol)
   Genes: WP_095404820.1 or WP_095405201.1

11. ATP:UMP phosphotransferase, EC 2.7.4.14, 2.7.4.22, 2.7.4.4
   ATP + H+ + UMP <-> ADP + UDP  (cytosol)
   Genes: WP_095405055.1

12. dUTP:uridine 5'-phosphotransferase, EC 2.7.1.48
   Uridine + dUTP <-> H+ + UMP + dUDP  (cytosol)
   Genes: WP_095404820.1 or WP_095405201.1

13. ITP:uridine 5'-phosphotransferase, EC 2.7.1.48
   ITP + Uridine <-> H+ + IDP + UMP  (cytosol)
   Genes: WP_095404820.1

14. ITP:cytidine 5'-phosphotransferase, EC 2.7.1.48
   ITP + Cytidine <-> IDP + CMP + H+  (cytosol)
   Genes: WP_095404820.1

15. dUTP:cytidine 5'-phosphotransferase, EC 2.7.1.48
   dUTP + Cytidine <-> dUDP + CMP + H+  (cytosol)
   Genes: WP_095404820.1 or WP_095405201.1

16. ATP:dUMP phosphotransferase, EC 2.7.4.4, 2.7.4.9
   ATP + H+ + dUMP <-> ADP + dUDP  (cytosol)
   Genes: WP_095404529.1

17. dGTP:cytidine 5'-phosphotransferase, EC 2.7.1.48
   dGTP + Cytidine <-> CMP + H+ + dGDP  (cytosol)
   Genes: WP_095404820.1 or WP_095405201.1

18. ATP:dTMP phosphotransferase, EC 2.7.4.12, 2.7.4.13, 2.7.4.9
   ATP + H+ + dTMP <-> ADP + dTDP  (cytosol)
   Genes: WP_095404529.1

19. ATP:dTDP phosphotransferase, EC 2.7.4.6
   ATP + dTDP -> ADP + TTP  (cytosol)

20. dTTP:cytidine 5'-phosphotransferase, EC 2.7.1.48
   TTP + Cytidine -> CMP + H+ + dTDP  (cytosol)
   Genes: WP_095404820.1 or WP_095405201.1

21. UTP:uridine 5'-phosphotransferase, EC 2.7.1.48
   UTP + Uridine -> UDP + H+ + UMP  (cytosol)
   Genes: WP_095404820.1 or WP_095405201.1

22. Uridine:phosphate alpha-D-ribosyltransferase, EC 2.4.2.2, 2.4.2.3
   Phosphate + Uridine <-> Uracil + Ribose 1-phosphate  (cytosol)
   Genes: WP_095404816.1

23. 5,6-Dihydrouracil:NAD+ oxidoreductase, EC 1.3.1.1
   Hydrouracil + NAD <-> Uracil + NADH + H+  (cytosol)
   Genes: WP_095406119.1

24. uracil hydro-lyase (adding D-ribose 5-phosphate;pseudouridine-5'-phosphate-forming), EC 3.2.-.-, 4.2.1.70
   Uracil + ribose-5-phosphate -> H2O + Pseudouridine 5'-phosphate  (cytosol)
   Genes: WP_095406726.1

25. UMP:diphosphate phospho-alpha-D-ribosyltransferase, EC 2.4.2.9
   Uracil + PRPP -> PPi + H+ + UMP  (cytosol)
   Genes: WP_095404748.1 and WP_095404578.1

26. deoxyuridine:orthophosphate 2-deoxy-D-ribosyltransferase, EC 2.4.2.1, 2.4.2.23, 2.4.2.3
   Phosphate + Deoxyuridine <-> Uracil + deoxyribose-1-phosphate  (cytosol)
   Genes: WP_095405106.1 or WP_095405809.1 or WP_095404816.1

27. thymidine:phosphate deoxy-alpha-D-ribosyltransferase, EC 2.4.2.2, 2.4.2.4
   Thymidine + Phosphate <-> Thymine + deoxyribose-1-phosphate  (cytosol)
   Genes: WP_095404816.1

28. Cytidine:orthophosphate alpha-D-ribosyltransferase, EC 2.4.2.2
   Phosphate + Cytidine <-> Cytosine + Ribose 1-phosphate  (cytosol)
   Genes: WP_095404816.1

29. GTP:uridine 5'-phosphotransferase, EC 2.7.1.48
   GTP + Uridine -> GDP + H+ + UMP  (cytosol)
   Genes: WP_095404820.1

30. ATP:uridine 5'-phosphotransferase, EC 2.7.1.48
   ATP + Uridine -> ADP + H+ + UMP  (cytosol)
   Genes: WP_095404820.1

31. dATP:cytidine 5'-phosphotransferase, EC 2.7.1.48
   dATP + Cytidine <-> CMP + H+ + dADP  (cytosol)
   Genes: WP_095404820.1 or WP_095405201.1

32. NADPH:oxidized-thioredoxin oxidoreductase, EC 1.6.4.5, 1.8.1.9
   NADPH + H+ + trdox <-> NADP + trdrd  (cytosol)
   Genes: WP_095406407.1 or WP_095404460.1

33. 2'-Deoxyuridine 5'-triphosphate:oxydized-thioredoxin 2'-oxidoreductase, EC 1.17.4.2
   UTP + trdrd -> H2O + dUTP + trdox  (cytosol)
   Genes: WP_095405428.1 or WP_095406880.1

34. dUTP nucleotidohydrolase, EC 3.6.1.19, 3.6.1.23
   H2O + dUTP -> PPi + 2 H+ + dUMP  (cytosol)
   Genes: WP_095406878.1

35. 2'-Deoxyuridine 5'-monophosphate phosphohydrolase, EC 3.1.3.5
   H2O + dUMP -> Phosphate + Deoxyuridine  (cytosol)
   Genes: WP_095405989.1 or WP_095405032.1 or WP_095404566.1 or WP_095405032.1

36. ATP:deoxyuridine 5'-phosphotransferase, EC 2.7.1.21
   Deoxyuridine + ATP -> ADP + H+ + dUMP  (cytosol)
   Genes: WP_095404572.1

37. 5,10-methylenetetrahydrofolate,NADPH:dUMP C-methyltransferase, EC 2.1.1.148
   5-10-Methylenetetrahydrofolate + dUMP + FADH2 -> FAD + H+ + Tetrahydrofolate + dTMP  (cytosol)

38. Thymidylate 5'-phosphohydrolase, EC 3.1.3.35, 3.1.3.5
   dTMP + H2O -> Phosphate + Thymidine  (cytosol)
   Genes: WP_095405989.1 or WP_095405032.1 or WP_095404566.1

39. ATP:thymidine 5'-phosphotransferase, EC 2.7.1.21
   ATP + Thymidine -> ADP + H+ + dTMP  (cytosol)
   Genes: WP_095404572.1

40. CTP diphosphohydrolase (diphosphate-forming), EC 3.6.1.-, 3.6.1.65, 3.6.1.8
   H2O + CTP -> PPi + CMP + 2 H+  (cytosol)
   Genes: WP_095404560.1

41. (S)-Dihydroorotate amidohydrolase, EC 3.5.2.3
   S-Dihydroorotate + H2O <-> N-Carbamoyl-L-aspartate + H+  (cytosol)
   Genes: WP_095406561.1

42. 2',3'-Cyclic CMP 3'-nucleotidohydrolase, EC 3.1.4.16
   2',3'-Cyclic CMP + H2O -> 3'-CMP + H+  (cytosol)
   Genes: WP_243444940.1

43. ATP:pseudouridine 5'-phosphotransferase, EC 2.7.1.83
   Pseudouridine + ATP -> Pseudouridine 5'-phosphate + ADP + H+  (cytosol)
   Genes: WP_095406725.1

44. Cytidine-5'-monophosphate phosphohydrolase, EC 3.1.3.5, 3.1.3.91
   H2O + CMP -> Phosphate + Cytidine  (cytosol)
   Genes: WP_095405989.1 or WP_095405032.1 or WP_095404566.1

45. GTP:cytidine 5'-phosphotransferase, EC 2.7.1.-, 2.7.1.48
   GTP + Cytidine -> GDP + CMP + H+  (cytosol)
   Genes: WP_095404820.1

46. ATP:cytidine 5'-phosphotransferase, EC 2.7.1.-, 2.7.1.213, 2.7.1.48
   ATP + Cytidine -> ADP + CMP + H+  (cytosol)
   Genes: WP_095404820.1

47. UTP:cytidine 5'-phosphotransferase, EC 2.7.1.48
   UTP + Cytidine -> UDP + CMP + H+  (cytosol)
   Genes: WP_095404820.1

48. Cytidine aminohydrolase, EC 3.5.4.5
   H2O + H+ + Cytidine -> NH3 + Uridine  (cytosol)
   Genes: WP_095406351.1

49. 2',3'-Cyclic UMP 3'-nucleotidohydrolase, EC 3.1.4.16
   2',3'-Cyclic UMP + H2O -> 3'-UMP + H+  (cytosol)
   Genes: WP_243444940.1

50. Carbamoyl-phosphate:L-aspartate carbamoyltransferase, EC 2.1.3.2
   Carbamoylphosphate + L-Aspartate -> Phosphate + H+ + N-Carbamoyl-L-aspartate  (cytosol)
   Genes: WP_095406562.1

51. P1,P4-bis(5'-uridyl)-tetraphosphate uridylohydrolase, EC 3.6.1.17
   UppppU + H2O -> UTP + H+ + UMP  (cytosol)
   Genes: WP_115975972.1

52. Uridine triphosphate pyrophosphohydrolase, EC 3.6.1.19, 3.6.1.8
   H2O + UTP -> PPi + 2 H+ + UMP  (cytosol)
   Genes: WP_095404560.1

53. UTP:ammonia ligase(ADP-forming), EC 6.3.4.2
   ATP + NH3 + UTP -> ADP + Phosphate + CTP + 2 H+  (cytosol)

54. (S)-dihydroorotate:NAD+ oxidoreductase, EC 1.3.1.14, 1.3.3.2
   NAD + S-Dihydroorotate <-> NADH + H+ + Orotate  (cytosol)
   Genes: WP_095406560.1 or WP_095406559.1

55. Orotidine-5'-phosphate:diphosphate phospho-alpha-D-ribosyl-transferase, EC 2.4.2.10
   Orotate + PRPP -> PPi + H+ + Orotidylic acid  (cytosol)
   Genes: WP_095406558.1

56. orotidine-5'-phosphate carboxy-lyase (UMP-forming), EC 4.1.1.23
   Orotidylic acid + H+ -> CO2 + UMP  (cytosol)
   Genes: WP_095406733.1

57. ATP:UDP phosphotransferase, EC 2.7.4.6
   ATP + UDP -> ADP + UTP  (cytosol)

58. 2'-Deoxycytidine 5'-monophosphate phosphohydrolase, EC 3.1.3.-, 3.1.3.5
   H2O + dCMP -> Deoxycytidine + Phosphate  (cytosol)
   Genes: WP_095405989.1 or WP_095404566.1 or WP_095405032.1

59. ATP:deoxycitidine 5'-phosphotransferase, EC 2.7.1.145, 2.7.1.74
   ATP + Deoxycytidine -> ADP + H+ + dCMP  (cytosol)
   Genes: WP_095406555.1

60. dCMP aminohydrolase, EC 3.5.4.12
   H2O + H+ + dCMP -> dUMP + NH3  (cytosol)
   Genes: WP_095404579.1

61. Deoxycytidine aminohydrolase, EC 3.5.4.14, 3.5.4.5
   H2O + H+ + Deoxycytidine -> NH3 + Deoxyuridine  (cytosol)
   Genes: WP_095406351.1